One subsystem of Generic genome-scale metabolic model of Homo sapiens (QuantitativeBiology/ai-hackathon-humangem), a genome-scale metabolic model of Homo sapiens: 52 reactions and 57 genes.

- H+ + methylmalonyl-CoA -> CO2 + propanoyl-CoA in the cytosol. methylmalonyl-CoA decarboxylase (EC 4.1.1.9), encoded by MLYCD. PMID 12123667, 12955715. Rhea 61340; KEGG R00923; MetaNetX MNXR191992.
- H+ + methylmalonyl-CoA -> CO2 + propanoyl-CoA in the peroxisome. methylmalonyl-CoA decarboxylase, peroxisomal (EC 4.1.1.9), encoded by MLYCD. PMID 12123667, 12955715. Rhea 61340; KEGG R00923; MetaNetX MNXR191992.
- AKG + valine -> 3-methyl-2-oxobutyrate + glutamate in the cytosol. L-Valine:2-oxoglutarate aminotransferase (EC 2.6.1.42), encoded by BCAT1. Rhea 24813; KEGG R01214; MetaNetX MNXR96230.
- 3-methyl-2-oxobutyrate + H+ + NADH <-> NAD+ + 2-Hydroxy-Isovalerate in the cytosol. Formation of 2-Hydroxy-Isovalerate (EC 1.1.1.27), encoded by LDHA or LDHB or LDHC or LDHAL6A. PMID 26014429, 26059096. MetaNetX MNXR134092. https://www.springer.com/gp/book/9789400957800
- H2O + methacrylyl-CoA -> 3-hydroxyisobutyryl-CoA in the mitochondria. (S)-3-Hydroxyisobutyryl-CoA hydro-lyase (EC 4.2.1.17), encoded by ECHS1. PMID 10671535, 12467702. Rhea 31175; KEGG R04224; MetaNetX MNXR198541.
- 3-hydroxyisobutyryl-CoA + H2O -> 3-hydroxyisobutyrate + CoA + H+ in the mitochondria. 3-Hydroxy-2-methylpropanoyl-CoA hydrolase (EC 3.1.2.4), encoded by HIBCH. PMID 11580916, 8188708, 8824301. Rhea 20888; KEGG R03352; MetaNetX MNXR198567.
- 3-hydroxyisobutyrate + NAD+ -> 2-methyl-3-oxopropanoate + H+ + NADH in the mitochondria. 3-Hydroxy-2-methylpropanoate:NAD+ oxidoreductase (EC 1.1.1.31, 1.1.1.35), encoded by HSD17B10 or HIBADH. PMID 10329704, 10989433, 16466957, 16794601, 6773478, 8313870, 8687463. Rhea 17681; KEGG R02047; MetaNetX MNXR145203.
- 2-methyl-3-oxopropanoate + H2O + NAD+ -> 2 H+ + methylmalonate + NADH in the mitochondria. (S)-Methylmalonate semialdehyde:NAD+ oxidoreductase (EC 1.2.1.3, 1.2.3.1), encoded by ALDH3A2 or ALDH2 or ALDH1B1 or AOX1 or ALDH9A1 or ALDH7A1. PMID 10947204, 10989432, 1527093, 16683190, 8120000, 8155713, 8634152, 9787093. Rhea 31043; KEGG R03869; MetaNetX MNXR105358, MNXR192678.
- H2O + methylmalonyl-CoA <-> CoA + H+ + methylmalonate in the mitochondria. (S)-methylmalonyl-CoA hydrolase (EC 3.1.2.17), no gene assigned. PMID 3071714, 6885824. Rhea 17345; KEGG R02764; MetaNetX MNXR191206.
- CoA + H+ + methylmalonate -> (R)-methylmalonyl-CoA + H2O in the mitochondria. (S)-Methylmalonyl-CoA hydrolase (EC 3.1.2.17, 1.2.1.18), encoded by ALDH6A1. PMID 3071714, 6885824. Rhea 17345; KEGG R02764; MetaNetX MNXR134362.
- (R)-methylmalonyl-CoA -> succinyl-CoA in the mitochondria. (R)-Methylmalonyl-CoA CoA-carbonylmutase (EC 5.4.99.2), encoded by MMUT. PMID 2453061, 6124211, 9285782. Rhea 22889, 22888; KEGG R00833; MetaNetX MNXR188435.
- 2-methyl-3-oxopropanoate + CoA + NAD+ -> (R)-methylmalonyl-CoA + H+ + NADH in the mitochondria. aldehyde dehydrogenase (2-methyl-3-oxopropanoate) (EC 1.2.1.18), encoded by ALDH6A1. PMID 10989432, 2768248. KEGG R03381; MetaNetX MNXR101668, MNXR108132.
- 2-methyl-3-oxopropanoate + glutamate <-> AKG + D-3-amino-isobutanoate in the mitochondria. (S)-3-amino-2-methylpropionate transaminase (2-methyl-3-oxopropanoate) (EC 2.6.1.22, 2.6.1.40), encoded by AGXT2 or ABAT. PMID 5773299. MetaNetX MNXR105346.
- AKG + valine -> 3-methyl-2-oxobutyrate + glutamate in the mitochondria. L-Valine:2-oxoglutarate aminotransferase (EC 2.6.1.42), encoded by BCAT2. PMID 12234469, 12504794, 8938168, 9681479, 974100. Rhea 24813; KEGG R01214; MetaNetX MNXR96230.
- 3-methyl-2-oxobutyrate + H+ + thiamin-PP -> CO2 + 2-(2-methyl-1-hydroxypropyl)thiamine diphosphate in the mitochondria. branched chain keto acid dehydrogenase E1 (3-methyl-2-oxobutyrate) (EC 1.2.4.4), encoded by BCKDHA and BCKDHB. PMID 29752936. KEGG R07599; MetaNetX MNXR145675.
- lipoamide + 2-(2-methyl-1-hydroxypropyl)thiamine diphosphate -> S-(2-methylpropanoyl)-dihydrolipoamide + thiamin-PP in the mitochondria. lipoamide to S-(2-methylpropanoyl)... conversion (EC 1.2.4.4), encoded by BCKDHB and DBT and BCKDHA. PMID 11839747, 12387880, 15576032. KEGG R07600; MetaNetX MNXR142260.
- CoA + S-(2-methylpropanoyl)-dihydrolipoamide <-> dihydrolipoamide + isobutyryl-CoA in the mitochondria. dihydrolipoamide branched chain transacylase E2 (EC 2.3.1.168), encoded by DBT. PMID 9665099, 2699399, 9665099, 2699399. Rhea 18865; KEGG R02662; MetaNetX MNXR190202.
- 2-oxo-3-methylvalerate + H+ + thiamin-PP -> CO2 + 2-(2-methyl-1-hydroxybutyl)thiamine diphosphate in the mitochondria. branched chain keto acid dehydrogenase E1 (2-oxo-3-methylvalerate) (EC 1.2.4.4), encoded by BCKDHA and BCKDHB. PMID 29752936. KEGG R07603; MetaNetX MNXR145677.
- lipoamide + 2-(2-methyl-1-hydroxybutyl)thiamine diphosphate -> S-(2-methylbutanoyl)-dihydrolipoamide + thiamin-PP in the mitochondria. lipoamide to S-(2-methylbutanoyl)... conversion (EC 1.2.4.4), encoded by BCKDHB and DBT and BCKDHA. PMID 11839747, 12387880, 15576032. KEGG R04225; MetaNetX MNXR108745.
- CoA + S-(2-methylbutanoyl)-dihydrolipoamide -> 2-methylbutyryl-CoA + dihydrolipoamide in the mitochondria. dihydrolipoamide branched chain transacylase E2 (EC 2.3.1.168), encoded by DBT. PMID 1943690. KEGG R03174; MetaNetX MNXR190920.
- 4-methyl-2-oxopentanoate + H+ + thiamin-PP -> CO2 + 2-(3-methyl-1-hydroxybutyl)thiamine diphosphate in the mitochondria. branched chain keto acid dehydrogenase E1 (4-methyl-2-oxopentanoate) (EC 1.2.4.4), encoded by BCKDHA and BCKDHB. PMID 29752936. KEGG R07601; MetaNetX MNXR145679.
- lipoamide + 2-(3-methyl-1-hydroxybutyl)thiamine diphosphate -> S-(3-methylbutanoyl)-dihydrolipoamide + thiamin-PP in the mitochondria. lipoamide to S-(3-methylbutanoyl)... conversion (EC 1.2.4.4), encoded by BCKDHB and DBT and BCKDHA. PMID 11839747, 12387880, 15576032. KEGG R07602.
- CoA + S-(3-methylbutanoyl)-dihydrolipoamide -> dihydrolipoamide + isovaleryl-CoA in the mitochondria. dihydrolipoamide branched chain transacylase E2 (EC 2.3.1.168), encoded by DBT. PMID 1943690. KEGG R04097; MetaNetX MNXR190204.
- 2-methyl-3-oxopropanoate + glutamate <-> AKG + L-3-amino-isobutanoate in the mitochondria. L-3-amino-isobutanoate:2-oxoglutarate aminotransferase (EC 2.6.1.22), encoded by ABAT. Rhea 13993; KEGG R04188; MetaNetX MNXR151409.
- AKG + leucine -> 4-methyl-2-oxopentanoate + glutamate in the mitochondria. L-Leucine:2-oxoglutarate aminotransferase (EC 2.6.1.42, 2.6.1.6), encoded by BCAT2. PMID 12234469, 12504794, 8938168, 9681479, 974100. Rhea 18321; KEGG R01090; MetaNetX MNXR192685.
- AKG + isoleucine -> 2-oxo-3-methylvalerate + glutamate in the mitochondria. L-Leucine:2-oxoglutarate aminotransferase (EC 2.6.1.42), encoded by BCAT2. PMID 12234469, 12504794, 8938168, 9681479, 974100. MetaNetX MNXR198611.
- 2-methyl-3-oxopropanoate + CoA + NAD+ -> CO2 + NADH + propanoyl-CoA in the mitochondria. 2-Methyl-3-oxopropanoate:NAD+ oxidoreductase (CoA-propanoylating) (EC 1.2.1.27), encoded by ALDH6A1. PMID 10989432, 1527093, 2768248, 8120000. Rhea 20804; KEGG R00922; MetaNetX MNXR188437.
- ATP + HCO3- + propanoyl-CoA -> ADP + H+ + methylmalonyl-CoA + Pi in the mitochondria. propanoyl-CoA:carbon-dioxide ligase (ADP-forming) (EC 6.4.1.3), encoded by PCCB and PCCA. PMID 2740237, 6765947. Rhea 23721, 23720; KEGG R01859; MetaNetX MNXR188686.
- methylmalonyl-CoA -> (R)-methylmalonyl-CoA in the mitochondria. Methylmalonyl-CoA epimerase (EC 5.1.99.1), encoded by MCEE. PMID 11481338, 2862845, 3071715, 13934211, 11481338. Rhea 20555, 20553; KEGG R02765; MetaNetX MNXR101657.
- H+ + methylmalonyl-CoA -> CO2 + propanoyl-CoA in the mitochondria. (S)-methylmalonyl-CoA carboxy-lyase (propanoyl-CoA-forming) (EC 4.1.1.9), encoded by MLYCD. Rhea 61340, 21396; KEGG R00923; MetaNetX MNXR191992.
- AMP + H+ + propanoyl-CoA <-> CoA + propinol adenylate in the mitochondria. Propionyladenylate:CoA propionyltransferase (EC 6.2.1.1, 6.2.1.17), encoded by ACSS3 or ACSS2 or ACSS1. PMID 10843999, 1924964, 2009071, 2884217, 7341659. KEGG R00926; MetaNetX MNXR189036.
- AKG + isoleucine -> 2-oxo-3-methylvalerate + glutamate in the cytosol. L-Leucine:2-oxoglutarate aminotransferase (EC 2.6.1.42), encoded by BCAT1. MetaNetX MNXR198611.
- 2-oxo-3-methylvalerate + H+ + NADH <-> NAD+ + 2-Hydroxy-3-Methyl-Valerate in the cytosol. Formation of 2-Hydroxy-3-Methyl-Valerate (EC 1.1.1.27), encoded by LDHA or LDHB or LDHC or LDHAL6A. PMID 26014429, 26059096. MetaNetX MNXR153863. https://www.springer.com/gp/book/9789400957800
- 2-methyl-3-oxopropanoate + H2O + O2 -> H+ + H2O2 + methylmalonate in the cytosol. (S)-Methylmalonate semialdehyde:oxygen oxidoreductase (EC 1.2.3.1), encoded by AOX1. PMID 11569919, 16143537. KEGG R03871; MetaNetX MNXR105359, MNXR108490.
- 2-methyl-3-oxopropanoate + H2O + NAD+ -> 2 H+ + methylmalonate + NADH in the cytosol. (S)-Methylmalonate semialdehyde:NAD+ oxidoreductase (EC 1.2.1.3), encoded by ALDH3A2 or ALDH2 or ALDH1B1 or ALDH9A1 or ALDH7A1. PMID 10947204, 10989432, 1527093, 16683190, 8120000, 8155713, 8634152, 9787093. Rhea 31043; KEGG R03869; MetaNetX MNXR105358, MNXR192678.
- AKG + leucine -> 4-methyl-2-oxopentanoate + glutamate in the cytosol. L-Leucine:2-oxoglutarate aminotransferase (EC 2.6.1.42, 2.6.1.6), encoded by BCAT1. Rhea 18321; KEGG R01090; MetaNetX MNXR192685.
- 4-methyl-2-oxopentanoate + O2 -> CO2 + 3-hydroxyisovaleric acid in the cytosol. 4-methyl-2-oxopentanoate decarboxylation (EC 1.13.11.-), encoded by ALOXE3 or ALOX12B. PMID 11027593, 11027593, 11027593, 11027593. MetaNetX MNXR103504.
- 4-methyl-2-oxopentanoate + H+ + NADH <-> alpha-hydroxyisocaproic acid + NAD+ in the cytosol. 4-methyl-2-oxopentanoate reduction (EC 1.1.1.-), encoded by DHRS2 or HTATIP2 or MDH1B or CBR4 or CTBP1 or BDH2 or HSD11B1L or SDR9C7 or SDR16C5 or SDR42E2 or SDR42E1 or WWOX or AKR1C1 or ADH5 or AKR1B10 or HSD17B11 or HSD17B8 or AKR1B15. PMID 6434570, 6688766. Rhea 10052; MetaNetX MNXR191188.
- 2-methylglutaconic acid + CoA + H+ <-> 2-methylglutaconyl-CoA + H2O in the mitochondria. methylcrotonoyl-CoA carboxylase (2-methylglutaconic acid) (EC 6.4.1.4), encoded by MCCC1 and MCCC2. PMID 7059658. MetaNetX MNXR103681.
- 2-methylglutaconyl-CoA + ADP + H+ + Pi <-> ATP + HCO3- + tiglyl-CoA in the mitochondria. methylcrotonoyl-CoA carboxylase (2-methylglutaconyl-CoA) (EC 6.4.1.4), encoded by MCCC1 and MCCC2. PMID 7059658. MetaNetX MNXR103680.
- 3-methylcrotonyl-CoA + ATP + HCO3- -> 3-methylglutaconyl-CoA + ADP + H+ + Pi in the mitochondria. 3-Methylcrotonoyl-CoA:carbon-dioxide ligase (ADP-forming) (EC 6.4.1.4), encoded by MCCC1 and MCCC2. PMID 11401427. Rhea 13589; KEGG R04138; MetaNetX MNXR198832.
- 3-methylglutaconyl-CoA + H2O <-> HMG-CoA in the mitochondria. AU RNA binding methylglutaconyl-CoA hydratase (3-methylglutaconyl-CoA) (EC 4.2.1.18), encoded by AUH. PMID 3071703. Rhea 21536; KEGG R02085; MetaNetX MNXR198834.
- 3-methylglutaconyl-CoA + H2O -> CoA + H+ + 3-Methyl-Glutaconate in the mitochondria. Formation of 3-Methyl-Glutaconate, no gene assigned. PMID 7603789. MetaNetX MNXR153970. ISBN:9789400957800
- H2O + tiglyl-CoA -> (S)-3-hydroxy-2-methylbutyryl-CoA in the mitochondria. (2S,3S)-3-Hydroxy-2-methylbutanoyl-CoA hydro-liase (EC 4.2.1.17), encoded by ECHS1. PMID 10671535, 12467702. Rhea 31119; KEGG R04204; MetaNetX MNXR198620.
- (S)-3-hydroxy-2-methylbutyryl-CoA + NAD+ <-> 2-methylacetoacetyl-CoA + H+ + NADH in the mitochondria. (2S,3S)-3-hydroxy-2-methylbutanoyl-CoA:NAD+ oxidoreductase (EC 1.1.1.178, 1.1.1.35), encoded by HSD17B10 or HADH. PMID 10329704, 7639524, 8687463. Rhea 13281; KEGG R04203; MetaNetX MNXR188214.
- 2-methylacetoacetyl-CoA + CoA -> acetyl-CoA + propanoyl-CoA in the mitochondria. acetyl-CoA:propanoyl-CoA 2-C-acetyltransferase (EC 2.3.1.16), encoded by HADHA and HADHB and ACAA2. PMID 10064897, 1121274, 15043762, 2575092, 6378901, 7958339. Rhea 30719; KEGG R00927; MetaNetX MNXR190496.
- acetyl-CoA + isoleucine -> CoA + H+ + Acetyl Isoleucine (Chemspider Id: 9964364) in the mitochondria. Acetylation of Isoleucine, no gene assigned. PMID 24816252.
- acetyl-CoA + leucine -> CoA + H+ + N-Acetylleucine in the mitochondria. Acetylation of Leucine, no gene assigned. PMID 24816252. MetaNetX MNXR204112.
- (S)-3-hydroxy-2-methylbutyryl-CoA + H2O -> CoA + H+ + 2-Methyl-3-Hydroxy-Butyrate in the mitochondria. Formation of 2-Methyl-3-Hydroxy-Butyrate, no gene assigned. PMID 10755375, 1861461, 8487503. MetaNetX MNXR153884. ISBN:9789400957800
- H2O + HMG-CoA -> CoA + H+ + 3-Hydroxy-3-Methyl-Glutarate in the cytosol. Formation of 3-Hydroxy-3-Methyl-Glutarate, no gene assigned. PMID 11755680, 20470824. Rhea 16305; KEGG R02083; MetaNetX MNXR132664. https://www.springer.com/gp/book/9789400957800
- H+ + NADPH + 3-Methyl-Glutaconate -> NADP+ + 3-Methyl-Glutarate in the cytosol. Formation of 3-Methyl-Glutarate, no gene assigned. PMID 20882351, 21050883. MetaNetX MNXR153971. ISBN:9789400957800
- H2O + 3-hydroxyisovaleryl-CoA -> CoA + H+ + 3-hydroxyisovaleric acid in the mitochondria. Formation of 3-Hydroxy-Isovalerate, no gene assigned. PMID 4684367, 7116632. MetaNetX MNXR153937. ISBN:9783642157196;https://www.springer.com/gp/book/9789400957800

Genes: MLYCD, HADHA, HADHB, ACAA2, PCCB, PCCA, MCEE, MMUT, BCAT2, BCAT1, ECHS1, HIBCH, HSD17B10, HIBADH, ALDH3A2, ALDH2, ALDH1B1, AOX1, ALDH9A1, ALDH7A1, ALDH6A1, MCCC1, MCCC2, AUH, AGXT2, ABAT, ACSS3, ACSS2, ACSS1, HADH, BCKDHB, DBT, BCKDHA, ALOXE3, ALOX12B, DHRS2, HTATIP2, MDH1B, CBR4, CTBP1, BDH2, HSD11B1L, SDR9C7, SDR16C5, SDR42E2, SDR42E1, WWOX, AKR1C1, ADH5, AKR1B10, HSD17B11, HSD17B8, AKR1B15, LDHA, LDHB, LDHC, LDHAL6A

Subsystem: Valine, leucine, and isoleucine metabolism